Biomass and maintenance functions in Pseudomonas putida KT2440
Subsystem of m9-EX_fru_e:1.32Context_Model (extrevaro/e-merlin), a genome-scale metabolic model of Pseudomonas putida KT2440. It holds 3 reactions and 1 gene.
The model file names no subsystems; reactions are grouped by the subsystem or pathway that their identifiers have in BiGG, VMH, KEGG or MetaCyc, so a group may be only a fragment of its pathway.

1. Biomass P putida KT2440  aa DNA RNA ATP murein FA ions soluble (BIOMASS_KT2440_WT3)
   0.000223 10-Formyltetrahydrofolate [cytosol] + 0.000223 [2Fe-2S] iron-sulfur cluster [cytosol] + 0.000223 [4Fe-4S] iron-sulfur cluster [cytosol] + 0.000223 5-Methyltetrahydrofolate [cytosol] + 0.000279 Acetyl-CoA [cytosol] + 0.000223 Adenosylcobalamin [cytosol] + 0.598267 L-Alanine [cytosol] + 0.000223 S-Adenosyl-L-methionine [cytosol] + 0.354251 L-Arginine [cytosol] + 0.158931 L-Asparagine [cytosol] + 0.284685 L-Aspartate [cytosol] + 46.9189 ATP C10H12N5O13P3 [cytosol] + 0.000223 Bis-molybdopterin guanine dinucleotide [cytosol] + 0.000223 Biotinyl 5 AMP C20H27N7O9PS [cytosol] + 0.004226 Calcium [cytosol] + 0.000223 Chorismate [cytosol] + 0.004226 Chloride [cytosol] + 1.8e-05 Cardiolipin (tetratetradecanoyl, n-C14:0) [periplasm] + 0.000578 Cardiolipin (tetrahexadecanoyl, n-C16:0) [periplasm] + 0.002873 Cardiolipin (tetrahexadec-9-enoyl, n-C16:1) [periplasm] + 0.000192 Cardiolipin (tetraoctadecanoyl, n-C18:0) [periplasm] + 0.001309 Cardiolipin (tetraoctadec-11-enoyl, n-C18:1) [periplasm] + 0.000167 CoA [cytosol] + 0.002817 Co2+ [cytosol] + 0.00041 Cyclopropane phosphatidylethanolamine (dihexadec-9,10-cyclo-anoyl, n-C16:0 cyclo) [cytosol] + 0.000226 Cyclopropane phosphatidylglycerol (dihexadec-9,10-cyclo-anoyl, n-C16:0 cyclo) [cytosol] + 0.159783 CTP C9H12N3O14P3 [cytosol] + 0.002817 Copper [cytosol] + 0.055652 L-Cysteine [cytosol] + 0.010804 DATP C10H12N5O12P3 [cytosol] + 0.01721 DCTP C9H12N3O13P3 [cytosol] + 0.017423 DGTP C10H12N5O13P3 [cytosol] + 0.010854 DTTP C10H13N2O14P3 [cytosol] + 0.000223 FAD [cytosol] + 0.00634 Fe2+ [cytosol] + 0.00634 Iron (Fe3+) [cytosol] + 0.251507 L-Glutamine [cytosol] + 0.301809 L-Glutamate [cytosol] + 0.431309 Glycine [cytosol] + 0.000223 Reduced glutathione [cytosol] + 0.210704 GTP C10H12N5O14P3 [cytosol] + 41.3974 H2O [cytosol] + 0.000223 Heme O C49H56FeN4O5 [cytosol] + 0.126289 L-Histidine [cytosol] + 0.244551 L-Isoleucine [cytosol] + 0.158509 Potassium [cytosol] + 0.628769 L-Leucine [cytosol] + 0.000223 Lipoate (protein bound) [cytosol] + 0.008696 Lipopolysacharide LPS from P putida KT2440 [extracellular space] + 0.180336 L-Lysine [cytosol] + 3.1e-05 Malonyl CoA C24H33N7O19P3S [cytosol] + 0.122008 L-Methionine [cytosol] + 0.007044 Magnesium [cytosol] + 0.000223 5,10-Methylenetetrahydrofolate [cytosol] + 0.002817 Manganese [cytosol] + 0.002817 Molybdate [cytosol] + 0.000223 Molybdopterin guanine dinucleotide [cytosol] + 0.001979 Two linked disacharide tripeptide murein units (uncrosslinked, middle of chain) [periplasm] + 0.000326 Two disacharide linked murein units, tripeptide crosslinked tetrapeptide (A2pm->D-ala) (middle of chain) [periplasm] + 0.007917 Two linked disacharide tetrapeptide murein units (uncrosslinked, middle of chain) [periplasm] + 0.002941 Two disacharide linked murein units, tetrapeptide corsslinked tetrapeptide (A2pm->D-ala) (middle of chain) [periplasm] + 6.6e-05 Three disacharide linked murein units (tetrapeptide crosslinked tetrapeptide (A2pm->D-ala) & tetrapeptide corsslinked tetrapeptide (A2pm->D-ala)) (middle of chain) [periplasm] + 0.003522 Sodium [cytosol] + 0.001786 NAD+ [cytosol] + 4.4e-05 NADH [cytosol] + 0.000111 NADP+ [cytosol] + 0.000335 NADPH [cytosol] + 0.010567 Ammonium [cytosol] + 0.002817 Nickel [cytosol] + 0.000251 Phosphatidylethanolamine (ditetradecanoyl, n-C14:0) [cytosol] + 0.007882 Phosphatidylethanolamine (dihexadecanoyl, n-C16:0) [cytosol] + 0.039155 Phosphatidylethanolamine (dihexadec-9enoyl, n-C16:1) [cytosol] + 0.002622 Phosphatidylethanolamine (dioctadecanoyl, n-C18:0) [cytosol] + 0.017845 Phosphatidylethanolamine (dioctadec-11-enoyl, n-C18:1) [cytosol] + 0.000138 Phosphatidylglycerol (ditetradecanoyl, n-C14:0) [cytosol] + 0.004354 Phosphatidylglycerol (dihexadecanoyl, n-C16:0) [cytosol] + 0.021632 Phosphatidylglycerol (dihexadec-9-enoyl, n-C16:1) [cytosol] + 0.001449 Phosphatidylglycerol (dioctadecanoyl, n-C18:0) [cytosol] + 0.009859 Phosphatidylglycerol (dioctadec-11-enoyl, n-C18:1) [cytosol] + 0.191038 L-Phenylalanine [cytosol] + 0.000223 Protoheme C34H30FeN4O4 [cytosol] + 0.000223 Reduced pyrroloquinoline-quinone [cytosol] + 0.26328 L-Proline [cytosol] + 0.03327 Putrescine [cytosol] + 0.000223 Pyridoxal 5'-phosphate [cytosol] + 0.000223 Pyoverdine P putida specific [extracellular space] + 0.000223 Ubiquinol-8 [cytosol] + 0.000223 Riboflavin C17H20N4O6 [cytosol] + 0.301274 L-Serine [cytosol] + 0.000223 Siroheme C42H36FeN4O16 [cytosol] + 0.003522 Sulfate [cytosol] + 9.8e-05 Succinyl-CoA [cytosol] + 0.000223 5,6,7,8-Tetrahydrofolate [cytosol] + 0.000223 Tetrahydromonapterin [cytosol] + 0.000223 Thiamine diphosphate [cytosol] + 0.256324 L-Threonine [cytosol] + 0.077592 L-Tryptophan [cytosol] + 0.135921 L-Tyrosine [cytosol] + 5.5e-05 Undecaprenyl diphosphate [cytosol] + 0.143215 UTP C9H11N2O15P3 [cytosol] + 0.389034 L-Valine [cytosol] + 0.002817 Zinc [cytosol] => 46.7502 ADP C10H12N5O10P2 [cytosol] + 46.7502 H+ [cytosol] + 46.7467 Phosphate [cytosol] + 0.73868 Diphosphate [cytosol]

2. Nucleoside-triphosphatase (ATP) (NTP1), EC 3.6.1.15, 3.6.1.3, 3.6.1.5
   ATP C10H12N5O13P3 + H2O => ADP C10H12N5O10P2 + H+ + Phosphate  (cytosol)
   Genes: PP_4903

3. ATP maintenance requirement (ATPM), EC 3.6.1.15, 3.6.1.3, 3.6.1.5
   ATP C10H12N5O13P3 + H2O => ADP C10H12N5O10P2 + H+ + Phosphate  (cytosol)